m9-EX_ser__L_e:14.88Context_Model (extrevaro/e-merlin): Pyruvate metabolism
Organism: Pseudomonas putida KT2440
5 reactions and 10 genes.
The model file names no subsystems; reactions are grouped by the subsystem or pathway that their identifiers have in BiGG, VMH, KEGG or MetaCyc, so a group may be only a fragment of its pathway.

reaction | equation | compartment | EC | gene rule | PMID
Acetyl-CoA synthetase | Acetate + ATP C10H12N5O13P3 + CoA => Acetyl-CoA + AMP C10H12N5O7P + Diphosphate | cytosol | 6.2.1.1 | PP_3071 or PP_4487 or PP_4702 | -
Phosphotransacetylase | Acetyl-CoA + Phosphate <=> Acetyl phosphate + CoA | cytosol | 2.3.1.8 | PP_0774 | -
Acetaldehyde dehydrogenase (acetylating) | Acetaldehyde + CoA + NAD+ <=> Acetyl-CoA + H+ + NADH | cytosol | 1.2.1.10 | pWW0_093 | -
(S)-Malate:(acceptor) oxidoreductase | FAD + L-Malate => FADH2 + Oxaloacetate | cytosol | 1.1.5.4 | PP_0751 or PP_1251 or PP_2925 | -
Alcohol dehydrogenase (ethanol) | Ethanol + NAD+ <=> Acetaldehyde + H+ + NADH | cytosol | 1.1.1.1, 1.1.1.71 | PP_1616 or PP_3839 | -